A KEGG organism pathway
Organism: Alcaligenes ammonioxydans (Prokaryotes > Bacteria > Betaproteobacteria > Alcaligenes)
The steps and any description are KEGG's general ones. This genome's genes are matched to them by orthology.

Reaction sequence 1:
(1) Acetyl-[acyl-carrier protein] + Malonyl-[acyl-carrier protein] => Acetoacetyl-[acp]. Acetyl-[acyl-carrier protein] + Malonyl-[acyl-carrier protein] <=> Acetoacetyl-[acp] + CO2 + Acyl-carrier protein (R04355, EC 2.3.1.179). Catalysed by 3-oxoacyl-[acyl-carrier-protein] synthase II: fabF (FE795_12075).
(2) Acetoacetyl-[acp] => (3R)-3-Hydroxybutanoyl-[acyl-carrier protein]. (3R)-3-Hydroxybutanoyl-[acyl-carrier protein] + NADP+ <=> Acetoacetyl-[acp] + NADPH + H+ (R04533, EC 1.1.1.100). Catalysed by 3-oxoacyl-[acyl-carrier protein] reductase: FE795_03430, FE795_08515, fabG (FE795_12085), fabG (FE795_16160).
(3) (3R)-3-Hydroxybutanoyl-[acyl-carrier protein] => But-2-enoyl-[acyl-carrier protein]. (3R)-3-Hydroxybutanoyl-[acyl-carrier protein] <=> But-2-enoyl-[acyl-carrier protein] + H2O (R04428, EC 4.2.1.59). Catalysed by 3-hydroxyacyl-[acyl-carrier-protein] dehydratase: fabZ (FE795_09580).
(4) But-2-enoyl-[acyl-carrier protein] => Butyryl-[acp]. Butyryl-[acp] + NAD+ <=> But-2-enoyl-[acyl-carrier protein] + NADH + H+ (R04429, EC 1.3.1.9). Catalysed by enoyl-[acyl-carrier protein] reductase I: fabI (FE795_14065). Alternatively: Butyryl-[acp] + NADP+ <=> But-2-enoyl-[acyl-carrier protein] + NADPH + H+ (R04430, EC 1.3.1.10). Catalysed by enoyl-[acyl-carrier protein] reductase I: fabI.
(5) Butyryl-[acp] + Malonyl-[acyl-carrier protein] => 3-Oxohexanoyl-[acp]. Butyryl-[acp] + Malonyl-[acyl-carrier protein] <=> 3-Oxohexanoyl-[acp] + CO2 + Acyl-carrier protein (R04952, EC 2.3.1.179). Catalysed by 3-oxoacyl-[acyl-carrier-protein] synthase II: fabF.
(6) 3-Oxohexanoyl-[acp] => (3R)-3-Hydroxyhexanoyl-[acyl-carrier protein]. (3R)-3-Hydroxyhexanoyl-[acyl-carrier protein] + NADP+ <=> 3-Oxohexanoyl-[acp] + NADPH + H+ (R04953, EC 1.1.1.100). Catalysed by 3-oxoacyl-[acyl-carrier protein] reductase: FE795_03430, FE795_08515, fabG.
(7) (3R)-3-Hydroxyhexanoyl-[acyl-carrier protein] => trans-Hex-2-enoyl-[acp]. (3R)-3-Hydroxyhexanoyl-[acyl-carrier protein] <=> trans-Hex-2-enoyl-[acp] + H2O (R04954, EC 4.2.1.59). Catalysed by 3-hydroxyacyl-[acyl-carrier-protein] dehydratase: fabZ.
(8) trans-Hex-2-enoyl-[acp] => Hexanoyl-[acp]. Hexanoyl-[acp] + NAD+ <=> trans-Hex-2-enoyl-[acp] + NADH + H+ (R04955, EC 1.3.1.9). Catalysed by enoyl-[acyl-carrier protein] reductase I: fabI. Alternatively: Hexanoyl-[acp] + NADP+ <=> trans-Hex-2-enoyl-[acp] + NADPH + H+ (R04956, EC 1.3.1.10). Catalysed by enoyl-[acyl-carrier protein] reductase I: fabI.
(9) Hexanoyl-[acp] + Malonyl-[acyl-carrier protein] => 3-Oxooctanoyl-[acp]. Hexanoyl-[acp] + Malonyl-[acyl-carrier protein] <=> 3-Oxooctanoyl-[acp] + CO2 + Acyl-carrier protein (R04957, EC 2.3.1.179). Catalysed by 3-oxoacyl-[acyl-carrier-protein] synthase II: fabF.
(10) 3-Oxooctanoyl-[acp] => (3R)-3-Hydroxyoctanoyl-[acyl-carrier protein]. (3R)-3-Hydroxyoctanoyl-[acyl-carrier protein] + NADP+ <=> 3-Oxooctanoyl-[acp] + NADPH + H+ (R04536, EC 1.1.1.100). Catalysed by 3-oxoacyl-[acyl-carrier protein] reductase: FE795_03430, FE795_08515, fabG.
(11) (3R)-3-Hydroxyoctanoyl-[acyl-carrier protein] => trans-Oct-2-enoyl-[acp]. (3R)-3-Hydroxyoctanoyl-[acyl-carrier protein] <=> trans-Oct-2-enoyl-[acp] + H2O (R04537, EC 4.2.1.59). Catalysed by 3-hydroxyacyl-[acyl-carrier-protein] dehydratase: fabZ.
(12) trans-Oct-2-enoyl-[acp] => Octanoyl-[acp]. Octanoyl-[acp] + NAD+ <=> trans-Oct-2-enoyl-[acp] + NADH + H+ (R04958, EC 1.3.1.9). Catalysed by enoyl-[acyl-carrier protein] reductase I: fabI. Alternatively: Octanoyl-[acp] + NADP+ <=> trans-Oct-2-enoyl-[acp] + NADPH + H+ (R04959, EC 1.3.1.10). Catalysed by enoyl-[acyl-carrier protein] reductase I: fabI.
(13) Octanoyl-[acp] + Malonyl-[acyl-carrier protein] => 3-Oxodecanoyl-[acp]. Octanoyl-[acp] + Malonyl-[acyl-carrier protein] <=> 3-Oxodecanoyl-[acp] + CO2 + Acyl-carrier protein (R04960, EC 2.3.1.179). Catalysed by 3-oxoacyl-[acyl-carrier-protein] synthase II: fabF.
(14) 3-Oxodecanoyl-[acp] => (3R)-3-Hydroxydecanoyl-[acyl-carrier protein]. (3R)-3-Hydroxydecanoyl-[acyl-carrier protein] + NADP+ <=> 3-Oxodecanoyl-[acp] + NADPH (R04534, EC 1.1.1.100). Catalysed by 3-oxoacyl-[acyl-carrier protein] reductase: FE795_03430, FE795_08515, fabG.
(15) (3R)-3-Hydroxydecanoyl-[acyl-carrier protein] => trans-Dec-2-enoyl-[acp]. (3R)-3-Hydroxydecanoyl-[acyl-carrier protein] <=> trans-Dec-2-enoyl-[acp] + H2O (R04535, EC 4.2.1.59). Catalysed by 3-hydroxyacyl-[acyl-carrier-protein] dehydratase: fabZ.
(16) trans-Dec-2-enoyl-[acp] => Decanoyl-[acp]. Decanoyl-[acp] + NAD+ <=> trans-Dec-2-enoyl-[acp] + NADH + H+ (R04961, EC 1.3.1.9). Catalysed by enoyl-[acyl-carrier protein] reductase I: fabI. Alternatively: Decanoyl-[acp] + NADP+ <=> trans-Dec-2-enoyl-[acp] + NADPH + H+ (R04962, EC 1.3.1.10). Catalysed by enoyl-[acyl-carrier protein] reductase I: fabI.
(17) Decanoyl-[acp] + Malonyl-[acyl-carrier protein] => 3-Oxododecanoyl-[acp]. Decanoyl-[acp] + Malonyl-[acyl-carrier protein] <=> 3-Oxododecanoyl-[acp] + CO2 + Acyl-carrier protein (R04963, EC 2.3.1.179). Catalysed by 3-oxoacyl-[acyl-carrier-protein] synthase II: fabF.
(18) 3-Oxododecanoyl-[acp] => (3R)-3-Hydroxydodecanoyl-[acyl-carrier protein]. (3R)-3-Hydroxydodecanoyl-[acyl-carrier protein] + NADP+ <=> 3-Oxododecanoyl-[acp] + NADPH + H+ (R04964, EC 1.1.1.100). Catalysed by 3-oxoacyl-[acyl-carrier protein] reductase: FE795_03430, FE795_08515, fabG.
(19) (3R)-3-Hydroxydodecanoyl-[acyl-carrier protein] => trans-Dodec-2-enoyl-[acp]. (3R)-3-Hydroxydodecanoyl-[acyl-carrier protein] <=> trans-Dodec-2-enoyl-[acp] + H2O (R04965, EC 4.2.1.59). Catalysed by 3-hydroxyacyl-[acyl-carrier-protein] dehydratase: fabZ.
(20) trans-Dodec-2-enoyl-[acp] => Dodecanoyl-[acyl-carrier protein]. Dodecanoyl-[acyl-carrier protein] + NAD+ <=> trans-Dodec-2-enoyl-[acp] + NADH + H+ (R04724, EC 1.3.1.9). Catalysed by enoyl-[acyl-carrier protein] reductase I: fabI. Alternatively: Dodecanoyl-[acyl-carrier protein] + NADP+ <=> trans-Dodec-2-enoyl-[acp] + NADPH + H+ (R04725, EC 1.3.1.10). Catalysed by enoyl-[acyl-carrier protein] reductase I: fabI.
(21) Dodecanoyl-[acyl-carrier protein] + Malonyl-[acyl-carrier protein] => 3-Oxotetradecanoyl-[acp]. Dodecanoyl-[acyl-carrier protein] + Malonyl-[acyl-carrier protein] <=> 3-Oxotetradecanoyl-[acp] + CO2 + Acyl-carrier protein (R04726, EC 2.3.1.179). Catalysed by 3-oxoacyl-[acyl-carrier-protein] synthase II: fabF.
(22) 3-Oxotetradecanoyl-[acp] => (3R)-3-Hydroxytetradecanoyl-[acyl-carrier protein]. (3R)-3-Hydroxytetradecanoyl-[acyl-carrier protein] + NADP+ <=> 3-Oxotetradecanoyl-[acp] + NADPH + H+ (R04566, EC 1.1.1.100). Catalysed by 3-oxoacyl-[acyl-carrier protein] reductase: FE795_03430, FE795_08515, fabG.
(23) (3R)-3-Hydroxytetradecanoyl-[acyl-carrier protein] => trans-Tetradec-2-enoyl-[acp]. (3R)-3-Hydroxytetradecanoyl-[acyl-carrier protein] <=> trans-Tetradec-2-enoyl-[acp] + H2O (R04568, EC 4.2.1.59). Catalysed by 3-hydroxyacyl-[acyl-carrier-protein] dehydratase: fabZ.
(24) trans-Tetradec-2-enoyl-[acp] => Tetradecanoyl-[acp]. Tetradecanoyl-[acp] + NAD+ <=> trans-Tetradec-2-enoyl-[acp] + NADH + H+ (R04966, EC 1.3.1.9). Catalysed by enoyl-[acyl-carrier protein] reductase I: fabI. Alternatively: Tetradecanoyl-[acp] + NADP+ <=> trans-Tetradec-2-enoyl-[acp] + NADPH + H+ (R04967, EC 1.3.1.10). Catalysed by enoyl-[acyl-carrier protein] reductase I: fabI.
(25) Tetradecanoyl-[acp] + Malonyl-[acyl-carrier protein] => 3-Oxohexadecanoyl-[acp]. Tetradecanoyl-[acp] + Malonyl-[acyl-carrier protein] <=> 3-Oxohexadecanoyl-[acp] + CO2 + Acyl-carrier protein (R04968, EC 2.3.1.179). Catalysed by 3-oxoacyl-[acyl-carrier-protein] synthase II: fabF.
(26) 3-Oxohexadecanoyl-[acp] => (3R)-3-Hydroxypalmitoyl-[acyl-carrier protein]. (3R)-3-Hydroxypalmitoyl-[acyl-carrier protein] + NADP+ <=> 3-Oxohexadecanoyl-[acp] + NADPH + H+ (R04543, EC 1.1.1.100). Catalysed by 3-oxoacyl-[acyl-carrier protein] reductase: FE795_03430, FE795_08515, fabG.
(27) (3R)-3-Hydroxypalmitoyl-[acyl-carrier protein] => trans-Hexadec-2-enoyl-[acp]. (3R)-3-Hydroxypalmitoyl-[acyl-carrier protein] <=> trans-Hexadec-2-enoyl-[acp] + H2O (R04544, EC 4.2.1.59). Catalysed by 3-hydroxyacyl-[acyl-carrier-protein] dehydratase: fabZ.
(28) trans-Hexadec-2-enoyl-[acp] => Hexadecanoyl-[acp]. Hexadecanoyl-[acp] + NAD+ <=> trans-Hexadec-2-enoyl-[acp] + NADH + H+ (R04969, EC 1.3.1.9). Catalysed by enoyl-[acyl-carrier protein] reductase I: fabI. Alternatively: Hexadecanoyl-[acp] + NADP+ <=> trans-Hexadec-2-enoyl-[acp] + NADPH + H+ (R04970, EC 1.3.1.10). Catalysed by enoyl-[acyl-carrier protein] reductase I: fabI.

Reaction sequence 2:
(1) Palmitoyl-CoA => trans-Hexadec-2-enoyl-CoA. Palmitoyl-CoA + FAD <=> trans-Hexadec-2-enoyl-CoA + FADH2 (R01279, EC 1.3.99.-). Catalysed by acyl-CoA dehydrogenase: FE795_16800.
(2) trans-Hexadec-2-enoyl-CoA <=> (S)-3-Hydroxyhexadecanoyl-CoA. (S)-3-Hydroxyhexadecanoyl-CoA <=> trans-Hexadec-2-enoyl-CoA + H2O (R04738, EC 4.2.1.17). Catalysed by enoyl-CoA hydratase: FE795_15435; 3-hydroxyacyl-CoA dehydrogenase / enoyl-CoA hydratase / 3-hydroxybutyryl-CoA epimerase: FE795_16810.
(3) (S)-3-Hydroxyhexadecanoyl-CoA <=> 3-Oxopalmitoyl-CoA. (S)-3-Hydroxyhexadecanoyl-CoA + NAD+ <=> 3-Oxopalmitoyl-CoA + NADH + H+ (R04737, EC 1.1.1.35). Catalysed by 3-hydroxyacyl-CoA dehydrogenase / enoyl-CoA hydratase / 3-hydroxybutyryl-CoA epimerase: FE795_16810; 3-hydroxyacyl-CoA dehydrogenase: FE795_15885.
(4) 3-Oxopalmitoyl-CoA <=> Tetradecanoyl-CoA + Acetyl-CoA. Tetradecanoyl-CoA + Acetyl-CoA <=> CoA + 3-Oxopalmitoyl-CoA (R03991, EC 2.3.1.16). Catalysed by acetyl-CoA acyltransferase: FE795_15880.
(5) Tetradecanoyl-CoA => trans-Tetradec-2-enoyl-CoA. Tetradecanoyl-CoA + FAD <=> trans-Tetradec-2-enoyl-CoA + FADH2 (R03990, EC 1.3.99.-). Catalysed by acyl-CoA dehydrogenase: FE795_16800.
(6) trans-Tetradec-2-enoyl-CoA <=> (S)-3-Hydroxytetradecanoyl-CoA. (S)-3-Hydroxytetradecanoyl-CoA <=> trans-Tetradec-2-enoyl-CoA + H2O (R04740, EC 4.2.1.17). Catalysed by enoyl-CoA hydratase: FE795_15435; 3-hydroxyacyl-CoA dehydrogenase / enoyl-CoA hydratase / 3-hydroxybutyryl-CoA epimerase: FE795_16810.
(7) (S)-3-Hydroxytetradecanoyl-CoA <=> 3-Oxotetradecanoyl-CoA. (S)-3-Hydroxytetradecanoyl-CoA + NAD+ <=> 3-Oxotetradecanoyl-CoA + NADH (R04739, EC 1.1.1.35). Catalysed by 3-hydroxyacyl-CoA dehydrogenase / enoyl-CoA hydratase / 3-hydroxybutyryl-CoA epimerase: FE795_16810; 3-hydroxyacyl-CoA dehydrogenase: FE795_15885.
(8) 3-Oxotetradecanoyl-CoA <=> Lauroyl-CoA + Acetyl-CoA. Lauroyl-CoA + Acetyl-CoA <=> CoA + 3-Oxotetradecanoyl-CoA (R03858, EC 2.3.1.16). Catalysed by acetyl-CoA acyltransferase: FE795_15880.
(9) Lauroyl-CoA => 2-trans-Dodecenoyl-CoA. Lauroyl-CoA + FAD <=> 2-trans-Dodecenoyl-CoA + FADH2 (R03857, EC 1.3.99.-). Catalysed by acyl-CoA dehydrogenase: FE795_16800.
(10) 2-trans-Dodecenoyl-CoA <=> (S)-3-Hydroxydodecanoyl-CoA. (S)-3-Hydroxydodecanoyl-CoA <=> 2-trans-Dodecenoyl-CoA + H2O (R04170, EC 4.2.1.17). Catalysed by enoyl-CoA hydratase: FE795_15435; 3-hydroxyacyl-CoA dehydrogenase / enoyl-CoA hydratase / 3-hydroxybutyryl-CoA epimerase: FE795_16810.
(11) (S)-3-Hydroxydodecanoyl-CoA <=> 3-Oxododecanoyl-CoA. (S)-3-Hydroxydodecanoyl-CoA + NAD+ <=> 3-Oxododecanoyl-CoA + NADH + H+ (R04741, EC 1.1.1.35). Catalysed by 3-hydroxyacyl-CoA dehydrogenase / enoyl-CoA hydratase / 3-hydroxybutyryl-CoA epimerase: FE795_16810; 3-hydroxyacyl-CoA dehydrogenase: FE795_15885.
(12) 3-Oxododecanoyl-CoA <=> Decanoyl-CoA + Acetyl-CoA. Decanoyl-CoA + Acetyl-CoA <=> CoA + 3-Oxododecanoyl-CoA (R04742, EC 2.3.1.16). Catalysed by acetyl-CoA acyltransferase: FE795_15880.
(13) Decanoyl-CoA => trans-Dec-2-enoyl-CoA. Decanoyl-CoA + FAD <=> trans-Dec-2-enoyl-CoA + FADH2 (R04754, EC 1.3.99.-). Catalysed by acyl-CoA dehydrogenase: FE795_16800.
(14) trans-Dec-2-enoyl-CoA <=> (S)-Hydroxydecanoyl-CoA. (S)-Hydroxydecanoyl-CoA <=> trans-Dec-2-enoyl-CoA + H2O (R04744, EC 4.2.1.17). Catalysed by enoyl-CoA hydratase: FE795_15435; 3-hydroxyacyl-CoA dehydrogenase / enoyl-CoA hydratase / 3-hydroxybutyryl-CoA epimerase: FE795_16810.
(15) (S)-Hydroxydecanoyl-CoA <=> 3-Oxodecanoyl-CoA. (S)-Hydroxydecanoyl-CoA + NAD+ <=> 3-Oxodecanoyl-CoA + NADH + H+ (R04743, EC 1.1.1.35). Catalysed by 3-hydroxyacyl-CoA dehydrogenase: FE795_15885.
(16) 3-Oxodecanoyl-CoA <=> Octanoyl-CoA + Acetyl-CoA. Octanoyl-CoA + Acetyl-CoA <=> CoA + 3-Oxodecanoyl-CoA (R03778, EC 2.3.1.16). Catalysed by acetyl-CoA acyltransferase: FE795_15880.
(17) Octanoyl-CoA => trans-Oct-2-enoyl-CoA. Octanoyl-CoA + FAD <=> trans-Oct-2-enoyl-CoA + FADH2 (R03777, EC 1.3.99.-). Catalysed by acyl-CoA dehydrogenase: FE795_16800.
(18) trans-Oct-2-enoyl-CoA <=> (S)-3-Hydroxyoctanoyl-CoA. (S)-3-Hydroxyoctanoyl-CoA <=> trans-Oct-2-enoyl-CoA + H2O (R04746, EC 4.2.1.17). Catalysed by enoyl-CoA hydratase: FE795_15435; 3-hydroxyacyl-CoA dehydrogenase / enoyl-CoA hydratase / 3-hydroxybutyryl-CoA epimerase: FE795_16810.
(19) (S)-3-Hydroxyoctanoyl-CoA <=> 3-Oxooctanoyl-CoA. (S)-3-Hydroxyoctanoyl-CoA + NAD+ <=> 3-Oxooctanoyl-CoA + NADH + H+ (R04745, EC 1.1.1.35). Catalysed by 3-hydroxyacyl-CoA dehydrogenase / enoyl-CoA hydratase / 3-hydroxybutyryl-CoA epimerase: FE795_16810; 3-hydroxyacyl-CoA dehydrogenase: FE795_15885.
(20) 3-Oxooctanoyl-CoA <=> Hexanoyl-CoA + Acetyl-CoA. Hexanoyl-CoA + Acetyl-CoA <=> CoA + 3-Oxooctanoyl-CoA (R04747, EC 2.3.1.16). Catalysed by acetyl-CoA acyltransferase: FE795_15880.
(21) Hexanoyl-CoA => trans-Hex-2-enoyl-CoA. Hexanoyl-CoA + FAD <=> trans-Hex-2-enoyl-CoA + FADH2 (R04751, EC 1.3.99.-). Catalysed by acyl-CoA dehydrogenase: FE795_16800.
(22) trans-Hex-2-enoyl-CoA <=> (S)-Hydroxyhexanoyl-CoA. (S)-Hydroxyhexanoyl-CoA <=> trans-Hex-2-enoyl-CoA + H2O (R04749, EC 4.2.1.17). Catalysed by enoyl-CoA hydratase: FE795_15435; 3-hydroxyacyl-CoA dehydrogenase / enoyl-CoA hydratase / 3-hydroxybutyryl-CoA epimerase: FE795_16810.
(23) (S)-Hydroxyhexanoyl-CoA <=> 3-Oxohexanoyl-CoA. (S)-Hydroxyhexanoyl-CoA + NAD+ <=> 3-Oxohexanoyl-CoA + NADH + H+ (R04748, EC 1.1.1.35). Catalysed by 3-hydroxyacyl-CoA dehydrogenase / enoyl-CoA hydratase / 3-hydroxybutyryl-CoA epimerase: FE795_16810; 3-hydroxyacyl-CoA dehydrogenase: FE795_15885.
(24) 3-Oxohexanoyl-CoA <=> Butanoyl-CoA + Acetyl-CoA. Acetyl-CoA + Butanoyl-CoA <=> CoA + 3-Oxohexanoyl-CoA (R01177, EC 2.3.1.16, 2.3.1.9). Catalysed by acetyl-CoA C-acetyltransferase: FE795_00610, FE795_09775, FE795_12945, FE795_16805; acetyl-CoA acyltransferase: FE795_15880.
(25) Butanoyl-CoA <=> Crotonoyl-CoA. Butanoyl-CoA + FAD <=> FADH2 + Crotonoyl-CoA (R01175, EC 1.3.99.-). Catalysed by acyl-CoA dehydrogenase: FE795_16800.
(26) Crotonoyl-CoA <=> (S)-3-Hydroxybutanoyl-CoA. (S)-3-Hydroxybutanoyl-CoA <=> Crotonoyl-CoA + H2O (R03026, EC 4.2.1.17). Catalysed by enoyl-CoA hydratase: FE795_15435; 3-hydroxyacyl-CoA dehydrogenase / enoyl-CoA hydratase / 3-hydroxybutyryl-CoA epimerase: FE795_16810.
(27) (S)-3-Hydroxybutanoyl-CoA <=> Acetoacetyl-CoA. (S)-3-Hydroxybutanoyl-CoA + NAD+ <=> Acetoacetyl-CoA + NADH + H+ (R01975, EC 1.1.1.35). Catalysed by 3-hydroxyacyl-CoA dehydrogenase / enoyl-CoA hydratase / 3-hydroxybutyryl-CoA epimerase: FE795_16810; 3-hydroxyacyl-CoA dehydrogenase: FE795_15885.
(28) Acetoacetyl-CoA <=> Acetyl-CoA. 2 Acetyl-CoA <=> CoA + Acetoacetyl-CoA (R00238, EC 2.3.1.16, 2.3.1.9). Catalysed by acetyl-CoA C-acetyltransferase: FE795_00610, FE795_09775, FE795_12945, FE795_16805; acetyl-CoA acyltransferase: FE795_15880.

Reaction sequence 3 (genes listed for only part of it):
(1) Acetyl-CoA => Malonyl-CoA. ATP + Acetyl-CoA + HCO3- <=> ADP + Orthophosphate + Malonyl-CoA (R00742, EC 6.4.1.2). Catalysed by acetyl-CoA carboxylase, biotin carboxylase subunit: accC (FE795_14450); acetyl-CoA carboxylase carboxyl transferase subunit alpha: FE795_04590; acetyl-CoA carboxylase carboxyl transferase subunit beta: FE795_12155; acetyl-CoA carboxylase biotin carboxyl carrier protein: FE795_14455.
(2) Malonyl-CoA => Malonyl-[acyl-carrier protein]. Malonyl-CoA + Acyl-carrier protein <=> CoA + Malonyl-[acyl-carrier protein] (R01626, EC 2.3.1.39). Catalysed by [acyl-carrier-protein] S-malonyltransferase: FE795_04495, fabD (FE795_12090).
(3) From the substrate of step 1: Acetyl-CoA => Acetyl-[acyl-carrier protein]. Reaction R01624. No gene is listed for this step.
(4) Acetyl-[acyl-carrier protein] + Malonyl-[acyl-carrier protein] => Acetoacetyl-[acp]. Reaction R04355 (fabF), as in step 1 of reaction sequence 1.
* Alternative to steps 3-4: Acetyl-CoA + Malonyl-[acyl-carrier protein] => Acetoacetyl-[acp]. Acetyl-CoA + Malonyl-[acyl-carrier protein] <=> Acetoacetyl-[acp] + CoA + CO2 (R10707, EC 2.3.1.180). Catalysed by 3-oxoacyl-[acyl-carrier-protein] synthase III: FE795_01520, FE795_12095.

Further reactions:
* Hexadecanoic acid => Palmitoyl-CoA. ATP + Hexadecanoic acid + CoA <=> AMP + Palmitoyl-CoA + Diphosphate (R01280, EC 6.2.1.3). Catalysed by long-chain-fatty-acid---CoA ligase: FE795_01015, FE795_03750, FE795_16830.
* Hexadecanoyl-[acp] => 3-Oxostearoyl-[acp]. Hexadecanoyl-[acp] + Malonyl-[acyl-carrier protein] <=> 3-Oxostearoyl-[acp] + Acyl-carrier protein + CO2 (R07762, EC 2.3.1.179). Catalysed by 3-oxoacyl-[acyl-carrier-protein] synthase II: fabF.
* 3-Oxostearoyl-[acp] => (3R)-3-Hydroxyoctadecanoyl-[acyl-carrier protein]. 3-Oxostearoyl-[acp] + NADPH + H+ <=> (3R)-3-Hydroxyoctadecanoyl-[acyl-carrier protein] + NADP+ (R07763, EC 1.1.1.100). Catalysed by 3-oxoacyl-[acyl-carrier protein] reductase: FE795_03430, FE795_08515, fabG.
* (3R)-3-Hydroxyoctadecanoyl-[acyl-carrier protein] => (2E)-Octadecenoyl-[acp]. (3R)-3-Hydroxyoctadecanoyl-[acyl-carrier protein] <=> (2E)-Octadecenoyl-[acp] + H2O (R07764, EC 2.3.1.-, 4.2.1.-). Catalysed by 3-hydroxyacyl-[acyl-carrier-protein] dehydratase: fabZ.
* (2E)-Octadecenoyl-[acp] => Octadecanoyl-[acyl-carrier protein]. (2E)-Octadecenoyl-[acp] + NADH + H+ <=> Octadecanoyl-[acyl-carrier protein] + NAD+ (R07765, EC 1.3.1.9). Catalysed by enoyl-[acyl-carrier protein] reductase I: fabI.
* Links Stearoyl-CoA and Oleoyl-CoA. Stearoyl-CoA + 2 Ferrocytochrome b5 + Oxygen + 2 H+ <=> Oleoyl-CoA + 2 Ferricytochrome b5 + 2 H2O (R02222, EC 1.14.19.1). Catalysed by stearoyl-CoA desaturase (Delta-9 desaturase): FE795_06950.

The pathway described above: Fatty acid metabolism - Alcaligenes ammonioxydans
KEGG pathway aamm01212
Class: Pathway map

Modules complete in this genome:
* beta-Oxidation, acyl-CoA synthesis (M00086)
* Fatty acid biosynthesis, initiation (M00082)
* Fatty acid biosynthesis, elongation (M00083)
* beta-Oxidation (M00087)
